Biosynthesis of secondary metabolites - Bacillus cereus biovar anthracis CI (part 3 of 3)
KEGG pathway bal01110
Organism: Bacillus cereus biovar anthracis CI (Prokaryotes > Bacteria > Bacilli > Bacillus)
Genes are placed on KEGG's reference pathway by orthology. The organism may not use every step.

## Further reactions
Phosphatidate <=> 1-Acyl-sn-glycerol 3-phosphate. Phosphatidate + CoA <=> 1-Acyl-sn-glycerol 3-phosphate + Acyl-CoA (R02241, EC 2.3.1.51). Catalysed by 1-acyl-sn-glycerol-3-phosphate acyltransferase: BACI_c02480, plsC (BACI_c21970).
Phosphatidylcholine <=> 1,2-Diacyl-sn-glycerol. Phosphatidylcholine + H2O <=> 1,2-Diacyl-sn-glycerol + Choline phosphate (R01312, EC 3.1.4.3). Catalysed by phospholipase C: plcB (BACI_c06850).
1,2-Diacyl-sn-glycerol <=> Phosphatidate. ATP + 1,2-Diacyl-sn-glycerol <=> ADP + Phosphatidate (R02240, EC 2.7.1.107). Catalysed by diacylglycerol kinase (ATP): BACI_c03690.
Phosphatidylethanolamine <=> 1,2-Diacyl-sn-glycerol. Phosphatidylethanolamine + H2O <=> 1,2-Diacyl-sn-glycerol + Ethanolamine phosphate (R02052, EC 3.1.4.3). Catalysed by phospholipase C: plcB.
ADP <=> ATP. ATP + NDP <=> ADP + Nucleoside triphosphate (R00331, EC 2.7.4.6). Catalysed by nucleoside-diphosphate kinase: ndk (BACI_c15580).
L-Ornithine <=> L-Glutamate 5-semialdehyde. L-Ornithine + 2-Oxoglutarate <=> L-Glutamate 5-semialdehyde + L-Glutamate (R00667, EC 2.6.1.13). Catalysed by ornithine--oxo-acid transaminase: rocD (BACI_c11850).
L-Glutamate 5-semialdehyde <=> L-Glutamyl 5-phosphate. L-Glutamate 5-semialdehyde + Orthophosphate + NADP+ <=> L-Glutamyl 5-phosphate + NADPH + H+ (R03313, EC 1.2.1.41). Catalysed by glutamate-5-semialdehyde dehydrogenase: proA (BACI_c29460).
N-Acetyl-L-glutamate 5-semialdehyde <=> N-Acetyl-L-glutamate 5-phosphate. N-Acetyl-L-glutamate 5-semialdehyde + Orthophosphate + NADP+ <=> N-Acetyl-L-glutamate 5-phosphate + NADPH + H+ (R03443, EC 1.2.1.38). Catalysed by N-acetyl-gamma-glutamyl-phosphate reductase: argC (BACI_c41030).
S-Adenosylmethioninamine + Putrescine <=> Spermidine. S-Adenosylmethioninamine + Putrescine <=> 5'-Methylthioadenosine + Spermidine (R01920, EC 2.5.1.16). Catalysed by spermidine synthase: speE1 (BACI_c51970), speE2 (BACI_c53650).
sn-Glycerol 3-phosphate <=> Glycerone phosphate. sn-Glycerol 3-phosphate + NAD+ <=> Glycerone phosphate + NADH + H+ (R00842, EC 1.1.1.94). Catalysed by glycerol-3-phosphate dehydrogenase (NAD(P)+): gpsA (BACI_c15480).
sn-Glycerol 3-phosphate <=> Glycerone phosphate. sn-Glycerol 3-phosphate + NADP+ <=> Glycerone phosphate + NADPH + H+ (R00844, EC 1.1.1.94). Catalysed by glycerol-3-phosphate dehydrogenase (NAD(P)+): gpsA.
sn-Glycerol 3-phosphate <=> Glycerone phosphate. sn-Glycerol 3-phosphate + FAD <=> Glycerone phosphate + FADH2 (R00848, EC 1.1.5.3). Catalysed by glycerol-3-phosphate dehydrogenase: glpD (BACI_c10660).
sn-Glycerol 3-phosphate <=> 1-Acyl-sn-glycerol 3-phosphate. Acyl phosphate + sn-Glycerol 3-phosphate <=> 1-Acyl-sn-glycerol 3-phosphate + Orthophosphate (R12241, EC 2.3.1.275). Catalysed by acyl phosphate:glycerol-3-phosphate acyltransferase: BACI_c35490.
D-Ribulose 5-phosphate <=> D-Xylulose 5-phosphate (R01529, EC 5.1.3.1). Catalysed by ribulose-phosphate 3-epimerase: rpe (BACI_c38130).
2-Polyprenyl-6-methoxy-1,4-benzoquinone <=> 2-Polyprenyl-3-methyl-6-methoxy-1,4-benzoquinone. 2-Polyprenyl-6-methoxy-1,4-benzoquinone + S-Adenosyl-L-methionine <=> 2-Polyprenyl-3-methyl-6-methoxy-1,4-benzoquinone + S-Adenosyl-L-homocysteine (R08774). Catalysed by demethylmenaquinone methyltransferase / 2-methoxy-6-polyprenyl-1,4-benzoquinol methylase: menG.
D-Fructose 6-phosphate <=> D-Fructose 1,6-bisphosphate. ATP + D-Fructose 6-phosphate <=> ADP + D-Fructose 1,6-bisphosphate (R00756, EC 2.7.1.11). Catalysed by 6-phosphofructokinase 1: pfkA (BACI_c45910).
D-Fructose 1,6-bisphosphate <=> Glycerone phosphate + D-Glyceraldehyde 3-phosphate (R01068, EC 4.1.2.13). Catalysed by fructose-bisphosphate aldolase, class II: fbaA (BACI_c24850), BACI_c53300.
D-Glyceraldehyde 3-phosphate <=> Glycerone phosphate (R01015, EC 5.3.1.1). Catalysed by triosephosphate isomerase (TIM): tpiA (BACI_c51190).
D-Glyceraldehyde 3-phosphate <=> 3-Phospho-D-glyceroyl phosphate. D-Glyceraldehyde 3-phosphate + Orthophosphate + NAD+ <=> 3-Phospho-D-glyceroyl phosphate + NADH + H+ (R01061, EC 1.2.1.12, 1.2.1.59). Catalysed by glyceraldehyde 3-phosphate dehydrogenase (phosphorylating): gap (BACI_c51210); glyceraldehyde-3-phosphate dehydrogenase (NAD(P)+) (phosphorylating): BACI_c45760.
D-Glyceraldehyde 3-phosphate <=> 3-Phospho-D-glyceroyl phosphate. D-Glyceraldehyde 3-phosphate + Orthophosphate + NADP+ <=> 3-Phospho-D-glyceroyl phosphate + NADPH + H+ (R01063, EC 1.2.1.59). Catalysed by glyceraldehyde-3-phosphate dehydrogenase (NAD(P)+) (phosphorylating): BACI_c45760.
D-Glyceraldehyde 3-phosphate + D-Fructose 6-phosphate <=> D-Erythrose 4-phosphate + D-Xylulose 5-phosphate. D-Fructose 6-phosphate + D-Glyceraldehyde 3-phosphate <=> D-Erythrose 4-phosphate + D-Xylulose 5-phosphate (R01067, EC 2.2.1.1). Catalysed by transketolase: BACI_c33340, tkt (BACI_c36320).
D-Glyceraldehyde 3-phosphate + Sedoheptulose 7-phosphate <=> D-Xylulose 5-phosphate + D-Ribose 5-phosphate. Sedoheptulose 7-phosphate + D-Glyceraldehyde 3-phosphate <=> D-Ribose 5-phosphate + D-Xylulose 5-phosphate (R01641, EC 2.2.1.1). Catalysed by transketolase: BACI_c33340, tkt.
D-Ribose 5-phosphate <=> 5-Phospho-alpha-D-ribose 1-diphosphate. ATP + D-Ribose 5-phosphate <=> AMP + 5-Phospho-alpha-D-ribose 1-diphosphate (R01049, EC 2.7.6.1). Catalysed by ribose-phosphate pyrophosphokinase: prs (BACI_c00570).
D-Ribose 5-phosphate <=> D-Ribulose 5-phosphate (R01056, EC 5.3.1.6). Catalysed by ribose 5-phosphate isomerase A: rpiA (BACI_c27550); ribose 5-phosphate isomerase B: rpi (BACI_c53120).
D-Glyceraldehyde 3-phosphate + Sedoheptulose 7-phosphate <=> D-Erythrose 4-phosphate + D-Fructose 6-phosphate. Sedoheptulose 7-phosphate + D-Glyceraldehyde 3-phosphate <=> D-Erythrose 4-phosphate + D-Fructose 6-phosphate (R08575, EC 2.2.1.2). Catalysed by transaldolase: tal (BACI_c06800), BACI_c33320.
D-Fructose 6-phosphate <=> D-Fructose 1,6-bisphosphate. D-Fructose 1,6-bisphosphate + H2O <=> D-Fructose 6-phosphate + Orthophosphate (R00762, EC 3.1.3.11). Catalysed by fructose-1,6-bisphosphatase II: BACI_c49670, fbp (BACI_c53280).
2-Oxoadipate <=> Glutaryl-CoA. 2-Oxoadipate + CoA + NAD+ <=> Glutaryl-CoA + CO2 + NADH + H+ (R01933, EC 1.2.1.-). Catalysed by dihydrolipoyl dehydrogenase: BACI_c27350, pdhD, bfmbC; 2-oxoglutarate dehydrogenase E2 component (dihydrolipoamide succinyltransferase): odhB.
Indole <=> L-Tryptophan. L-Serine + Indole <=> L-Tryptophan + H2O (R00674, EC 4.2.1.20). Catalysed by tryptophan synthase alpha chain: trpA; tryptophan synthase beta chain: trpB.
S-Adenosyl-L-methionine <=> S-Adenosylmethioninamine. S-Adenosyl-L-methionine + H+ <=> S-Adenosylmethioninamine + CO2 (R00178, EC 4.1.1.50). Catalysed by S-adenosylmethionine decarboxylase: speD1 (BACI_c45750), speD2 (BACI_c51980).
2,3,4,5-Tetrahydrodipicolinate <=> N-Acetyl-L-2-amino-6-oxopimelate. 2,3,4,5-Tetrahydrodipicolinate + Acetyl-CoA + H2O <=> N-Acetyl-L-2-amino-6-oxopimelate + CoA (R04364, EC 2.3.1.89). Catalysed by tetrahydrodipicolinate N-acetyltransferase: BACI_c39380.
L-Arginine <=> Urea + L-Ornithine. L-Arginine + H2O <=> L-Ornithine + Urea (R00551, EC 3.5.3.1). Catalysed by arginase: rocF (BACI_c01930).
L-Arginine <=> Agmatine. L-Arginine <=> Agmatine + CO2 (R00566, EC 4.1.1.19). Catalysed by arginine decarboxylase: cad2 (BACI_c39190).
Agmatine <=> Putrescine. Agmatine + H2O <=> Putrescine + Urea (R01157, EC 3.5.3.11). Catalysed by agmatinase: speB (BACI_c53640).
Prephenate <=> 3-(4-Hydroxyphenyl)pyruvate. Prephenate + NAD+ <=> 3-(4-Hydroxyphenyl)pyruvate + CO2 + NADH + H+ (R01728, EC 1.3.1.12). Catalysed by prephenate dehydrogenase: tyrA (BACI_c29090).
Isocitrate <=> Oxalosuccinate. Isocitrate + NADP+ <=> Oxalosuccinate + NADPH + H+ (R01899, EC 1.1.1.42). Catalysed by isocitrate dehydrogenase: citC (BACI_c45850).
Oxalosuccinate <=> 2-Oxoglutarate. Oxalosuccinate <=> 2-Oxoglutarate + CO2 (R00268, EC 1.1.1.42). Catalysed by isocitrate dehydrogenase: citC.
(S)-Malate <=> Oxaloacetate. (S)-Malate + Quinone <=> Oxaloacetate + Hydroquinone (R00361, EC 1.1.5.4). Catalysed by malate dehydrogenase (quinone): mqo (BACI_c29290).
(S)-Malate <=> Fumarate. (S)-Malate <=> Fumarate + H2O (R01082, EC 4.2.1.2). Catalysed by fumarate hydratase, class I: fumA (BACI_c04790); fumarate hydratase, class II: fumC (BACI_c17660).
D-Glucose 1-phosphate <=> alpha-D-Glucose 6-phosphate (R00959, EC 5.4.2.2). Catalysed by phosphoglucomutase: BACI_c49270.
alpha-D-Glucose 6-phosphate <=> beta-D-Glucose 6-phosphate (R02739, EC 5.3.1.9). Catalysed by glucose-6-phosphate isomerase: pgi (BACI_c49050).
beta-D-Glucose 6-phosphate <=> D-Glucono-1,5-lactone 6-phosphate. beta-D-Glucose 6-phosphate + NADP+ <=> D-Glucono-1,5-lactone 6-phosphate + NADPH + H+ (R02736, EC 1.1.1.363, 1.1.1.49). Catalysed by glucose-6-phosphate 1-dehydrogenase: BACI_c33350.
D-Glucono-1,5-lactone 6-phosphate <=> 6-Phospho-D-gluconate. D-Glucono-1,5-lactone 6-phosphate + H2O <=> 6-Phospho-D-gluconate (R02035, EC 3.1.1.31). Catalysed by 6-phosphogluconolactonase: BACI_c33290.
6-Phospho-D-gluconate <=> D-Ribulose 5-phosphate. 6-Phospho-D-gluconate + NADP+ <=> D-Ribulose 5-phosphate + CO2 + NADPH + H+ (R01528, EC 1.1.1.44). Catalysed by 6-phosphogluconate dehydrogenase: gntZ (BACI_c02050), BACI_c33330.
6-Phospho-D-gluconate <=> D-Ribulose 5-phosphate. 6-Phospho-D-gluconate + NAD+ <=> D-Ribulose 5-phosphate + CO2 + NADH + H+ (R10221, EC 1.1.1.343). Catalysed by 6-phosphogluconate dehydrogenase: gntZ, BACI_c33330.
beta-D-Glucose 6-phosphate <=> D-Glucono-1,5-lactone 6-phosphate. beta-D-Glucose 6-phosphate + NAD+ <=> D-Glucono-1,5-lactone 6-phosphate + NADH + H+ (R10907, EC 1.1.1.363). Catalysed by glucose-6-phosphate 1-dehydrogenase: BACI_c33350.
alpha-D-Glucose 6-phosphate <=> beta-D-Fructose 6-phosphate (R02740, EC 5.3.1.9). Catalysed by glucose-6-phosphate isomerase: pgi.
alpha-D-Glucose 6-phosphate <=> D-Fructose 6-phosphate (R13199, EC 5.3.1.9). Catalysed by glucose-6-phosphate isomerase: pgi.
D-Glucose 1-phosphate <=> D-Glucose 6-phosphate (R08639, EC 5.4.2.2). Catalysed by phosphoglucomutase: BACI_c49270.
D-Glucose 6-phosphate <=> D-Glucose. ATP + D-Glucose <=> ADP + D-Glucose 6-phosphate (R00299, EC 2.7.1.2). Catalysed by glucokinase: BACI_c42320.
D-Gluconic acid <=> 6-Phospho-D-gluconate. ATP + D-Gluconic acid <=> ADP + 6-Phospho-D-gluconate (R01737, EC 2.7.1.12). Catalysed by gluconokinase: gntK (BACI_c02030), BACI_c33300.
D-Glucose 6-phosphate <=> D-Fructose 6-phosphate (R00771, EC 5.3.1.9). Catalysed by glucose-6-phosphate isomerase: pgi.
1D-myo-Inositol 3-phosphate <=> myo-Inositol. 1D-myo-Inositol 3-phosphate + H2O <=> myo-Inositol + Orthophosphate (R01187, EC 3.1.3.25). Catalysed by myo-inositol-1(or 4)-monophosphatase: BACI_c39150.
myo-Inositol <=> 2,4,6/3,5-Pentahydroxycyclohexanone. myo-Inositol + NAD+ <=> 2,4,6/3,5-Pentahydroxycyclohexanone + NADH + H+ (R01183, EC 1.1.1.18). Catalysed by myo-inositol 2-dehydrogenase / D-chiro-inositol 1-dehydrogenase: BACI_c24800.
Starch <=> D-Glucose 1-phosphate. Starch + Orthophosphate <=> Amylose + D-Glucose 1-phosphate (R02111, EC 2.4.1.1). Catalysed by glycogen phosphorylase: glgP (BACI_c48690); pullulanase: pulA (BACI_c26940), amyX (BACI_c46990).
Starch <=> Maltose + Dextrin. Starch <=> Dextrin + Maltose (R02112, EC 3.2.1.1, 3.2.1.133). Catalysed by alpha-amylase: BACI_c34430; cyclomaltodextrinase / maltogenic alpha-amylase / neopullulanase: BACI_c39730.
Maltodextrin <=> Maltose. Maltodextrin + H2O <=> Maltose (R11262, EC 3.2.1.1, 3.2.1.133). Catalysed by alpha-amylase: BACI_c34430; cyclomaltodextrinase / maltogenic alpha-amylase / neopullulanase: BACI_c39730.
L-Homoserine <=> O-Succinyl-L-homoserine. Succinyl-CoA + L-Homoserine <=> CoA + O-Succinyl-L-homoserine (R01777, EC 2.3.1.46). Catalysed by homoserine O-acetyltransferase/O-succinyltransferase: metX (BACI_c47290); homoserine O-succinyltransferase/O-acetyltransferase: metA (BACI_c54000).
O-Succinyl-L-homoserine <=> Succinate + L-Cystathionine. O-Succinyl-L-homoserine + L-Cysteine <=> L-Cystathionine + Succinate (R03260, EC 2.5.1.48). Catalysed by cystathionine gamma-synthase: BACI_c42240.
Succinate <=> Succinyl-CoA. ATP + Succinate + CoA <=> ADP + Orthophosphate + Succinyl-CoA (R00405, EC 6.2.1.5). Catalysed by succinyl-CoA synthetase alpha subunit: sucD (BACI_c37860); succinyl-CoA synthetase beta subunit: sucC (BACI_c37870).
Succinate <=> Fumarate. Quinone + Succinate <=> Hydroquinone + Fumarate (R02164, EC 1.3.5.1). Catalysed by succinate dehydrogenase flavoprotein subunit: sdhA2 (BACI_c45090); succinate dehydrogenase iron-sulfur subunit: sdhB2 (BACI_c45080); succinate dehydrogenase cytochrome b subunit: sdhC (BACI_c45100).
Succinate <=> Succinyl-CoA. Succinyl-CoA + Acetate <=> Acetyl-CoA + Succinate (R10343, EC 2.8.3.18). Catalysed by succinyl-CoA:acetate CoA-transferase: BACI_c18490.
L-Threonine <=> 2-Oxobutanoate. L-Threonine <=> 2-Oxobutanoate + Ammonia (R00996, EC 4.3.1.19). Catalysed by threonine dehydratase: ilvA, tdcB.
Penicillin <=> 6-Aminopenicillanate. Penicillin + H2O <=> Carboxylate + 6-Aminopenicillanate (R02170, EC 3.5.1.11). Catalysed by penicillin G amidase: BACI_c32260, BACI_c32270; penicillin V amidase: cbaH (BACI_c37120).
Penicillin <=> Penicilloic acid. Penicillin + H2O <=> Penicilloic acid (R06363, EC 3.5.2.6). Catalysed by beta-lactamase class A: bla2 (BACI_c24760).
Fe-coproporphyrin III <=> Coproporphyrin III. Fe-coproporphyrin III + 2 H+ <=> Coproporphyrin III + Fe2+ (R11329, EC 4.99.1.9). Catalysed by protoporphyrin/coproporphyrin ferrochelatase: hemH1, hemH2.
Aminofructose 6-phosphate <=> Iminoerythrose 4-phosphate. Aminofructose 6-phosphate + D-Ribose 5-phosphate <=> Iminoerythrose 4-phosphate + Sedoheptulose 7-phosphate (R06590, EC 2.2.1.1). Catalysed by transketolase: BACI_c33340, tkt.
AMP <=> ADP. ATP + AMP <=> 2 ADP (R00127, EC 2.7.4.3). Catalysed by adenylate kinase: adk (BACI_c01580).
IMP <=> 1-(5'-Phosphoribosyl)-5-formamido-4-imidazolecarboxamide. IMP + H2O <=> 1-(5'-Phosphoribosyl)-5-formamido-4-imidazolecarboxamide (R01127, EC 3.5.4.10). Catalysed by phosphoribosylaminoimidazolecarboxamide formyltransferase / IMP cyclohydrolase: purH (BACI_c03420).
IMP <=> Xanthosine 5'-phosphate. IMP + NAD+ + H2O <=> Xanthosine 5'-phosphate + NADH + H+ (R01130, EC 1.1.1.205). Catalysed by IMP dehydrogenase: guaB (BACI_c00130).
Xanthosine 5'-phosphate <=> Xanthine. Xanthosine 5'-phosphate + Diphosphate <=> Xanthine + 5-Phospho-alpha-D-ribose 1-diphosphate (R02142, EC 2.4.2.22, 2.4.2.8). Catalysed by hypoxanthine phosphoribosyltransferase: hprT (BACI_c00750), BACI_c48170; xanthine phosphoribosyltransferase: xpt (BACI_c16110).
Xanthosine 5'-phosphate <=> Xanthosine. Xanthosine 5'-phosphate + H2O <=> Xanthosine + Orthophosphate (R02719, EC 3.1.3.5). Catalysed by 5'-nucleotidase: BACI_c40690, BACI_c49820; 5'-nucleotidase / UDP-sugar diphosphatase: yhcR (BACI_c31040).
Xanthosine <=> Xanthine. Xanthosine + H2O <=> Xanthine + D-Ribose (R02143, EC 3.2.2.1). Catalysed by purine nucleosidase: iunH (BACI_c28560), BACI_c34950, BACI_c51160.
Xanthosine <=> Xanthine. Xanthosine + Orthophosphate <=> Xanthine + alpha-D-Ribose 1-phosphate (R02297, EC 2.4.2.1). Catalysed by purine-nucleoside phosphorylase: deoD2 (BACI_c40560); purine-nucleoside phosphorylase: deoD1 (BACI_c15060).
L-Asparagine <=> L-Aspartate. ATP + L-Aspartate + Ammonia <=> AMP + Diphosphate + L-Asparagine (R00483, EC 6.3.1.1). Catalysed by aspartate--ammonia ligase: asnA (BACI_c18010).
L-Asparagine <=> L-Aspartate. L-Asparagine + H2O <=> L-Aspartate + Ammonia (R00485, EC 3.5.1.1). Catalysed by L-asparaginase: ansA (BACI_c15400), aspG (BACI_c30790).
Sulfate <=> Adenylyl sulfate. ATP + Sulfate <=> Diphosphate + Adenylyl sulfate (R00529, EC 2.7.7.4). Catalysed by sulfate adenylyltransferase: sat (BACI_c14630).
L-Asparagine <=> L-Aspartate. ATP + L-Aspartate + L-Glutamine + H2O <=> AMP + Diphosphate + L-Asparagine + L-Glutamate (R00578, EC 6.3.5.4). Catalysed by asparagine synthase (glutamine-hydrolysing): asnO1 (BACI_c11910), asnO2 (BACI_c17520), asnB (BACI_c22060).
N-Acetylornithine <=> L-Ornithine. N-Acetylornithine + H2O <=> Acetate + L-Ornithine (R00669, EC 3.5.1.16). Catalysed by acetylornithine deacetylase: argE2 (BACI_c22580).
(S)-Lactate <=> Pyruvate. (S)-Lactate + NAD+ <=> Pyruvate + NADH + H+ (R00703, EC 1.1.1.27). Catalysed by L-lactate dehydrogenase: ldh1 (BACI_c19060), ldh2 (BACI_c48760), ldh3 (BACI_c50080).
Ethanol <=> Acetaldehyde. Ethanol + NAD+ <=> Acetaldehyde + NADH + H+ (R00754, EC 1.1.1.1). Catalysed by alcohol dehydrogenase: gbsB (BACI_c21790), BACI_c25630; S-(hydroxymethyl)glutathione dehydrogenase / alcohol dehydrogenase: adhB2 (BACI_c30760); acetaldehyde dehydrogenase / alcohol dehydrogenase: BACI_c43570; alcohol dehydrogenase, propanol-preferring: BACI_c22310.
5-Phosphoribosylamine <=> 5-Phospho-alpha-D-ribose 1-diphosphate. 5-Phosphoribosylamine + Diphosphate + L-Glutamate <=> L-Glutamine + 5-Phospho-alpha-D-ribose 1-diphosphate + H2O (R01072, EC 2.4.2.14). Catalysed by amidophosphoribosyltransferase: purF (BACI_c03390).
L-Leucine <=> 4-Methyl-2-oxopentanoate. L-Leucine + H2O + NAD+ <=> 4-Methyl-2-oxopentanoate + Ammonia + NADH + H+ (R01088, EC 1.4.1.9). Catalysed by leucine dehydrogenase: dhlE.
L-Leucine <=> 4-Methyl-2-oxopentanoate. L-Leucine + 2-Oxoglutarate <=> 4-Methyl-2-oxopentanoate + L-Glutamate (R01090, EC 2.6.1.42). Catalysed by branched-chain amino acid aminotransferase: ilvE1, ilvE2.
Butanoyl-CoA <=> Crotonoyl-CoA. Butanoyl-CoA + FAD <=> FADH2 + Crotonoyl-CoA (R01175, EC 1.3.8.1). Catalysed by butyryl-CoA dehydrogenase: BACI_c53360.
beta-D-Glucose <=> beta-D-Glucose 6-phosphate. ATP + beta-D-Glucose <=> ADP + beta-D-Glucose 6-phosphate (R01600, EC 2.7.1.2). Catalysed by glucokinase: BACI_c42320.
Apo-[acyl-carrier protein] <=> Acyl-carrier protein. CoA + Apo-[acyl-carrier protein] <=> Adenosine 3',5'-bisphosphate + Acyl-carrier protein (R01625, EC 2.7.8.7). Catalysed by holo-[acyl-carrier protein] synthase: acpS (BACI_c02800).
alpha-D-Glucose <=> alpha-D-Glucose 6-phosphate. ATP + alpha-D-Glucose <=> ADP + alpha-D-Glucose 6-phosphate (R01786, EC 2.7.1.2). Catalysed by glucokinase: BACI_c42320.
N-Acetylornithine <=> N-Acetyl-L-glutamate 5-semialdehyde. N-Acetylornithine + 2-Oxoglutarate <=> N-Acetyl-L-glutamate 5-semialdehyde + L-Glutamate (R02283, EC 2.6.1.11). Catalysed by acetylornithine/N-succinyldiaminopimelate aminotransferase: argD1 (BACI_c29800), argD2 (BACI_c41000).
N6-Acetyl-LL-2,6-diaminoheptanedioate <=> LL-2,6-Diaminoheptanedioate. N6-Acetyl-LL-2,6-diaminoheptanedioate + H2O <=> Acetate + LL-2,6-Diaminoheptanedioate (R02733, EC 3.5.1.47). Catalysed by N-acetyldiaminopimelate deacetylase: BACI_c39370.
(R,R)-Butane-2,3-diol <=> (R)-Acetoin. (R,R)-Butane-2,3-diol + NAD+ <=> (R)-Acetoin + NADH + H+ (R02946, EC 1.1.1.4). Catalysed by (R,R)-butanediol dehydrogenase / meso-butanediol dehydrogenase / diacetyl reductase: adhB1 (BACI_c06830), BACI_c08860.
(S)-3-Hydroxybutanoyl-CoA <=> Crotonoyl-CoA. (S)-3-Hydroxybutanoyl-CoA <=> Crotonoyl-CoA + H2O (R03026, EC 4.2.1.150). Catalysed by short-chain-enoyl-CoA hydratase: BACI_c25210, BACI_c29250, caiD (BACI_c34710).
(S)-2-Methylbutanoyl-CoA <=> 2-Methylbut-2-enoyl-CoA. (S)-2-Methylbutanoyl-CoA + Acceptor <=> 2-Methylbut-2-enoyl-CoA + Reduced acceptor (R03172, EC 1.3.8.1). Catalysed by butyryl-CoA dehydrogenase: BACI_c53360.
Links (S)-2-Methylbutanoyl-CoA and CoA. (S)-2-Methylbutanoyl-CoA + Enzyme N6-(dihydrolipoyl)lysine <=> CoA + [Dihydrolipoyllysine-residue (2-methylpropanoyl)transferase] S-(2-methylbutanoyl)dihydrolipoyllysine (R03174, EC 2.3.1.168). Catalysed by 2-oxoisovalerate dehydrogenase E2 component (dihydrolipoyl transacylase): BACI_c41260.
5-Phosphoribosylamine <=> 5'-Phosphoribosylglycinamide. ATP + 5-Phosphoribosylamine + Glycine <=> ADP + Orthophosphate + 5'-Phosphoribosylglycinamide (R04144, EC 6.3.4.13). Catalysed by phosphoribosylamine---glycine ligase: purD (BACI_c03430).
5'-Phosphoribosylglycinamide <=> 5'-Phosphoribosyl-N-formylglycinamide. 10-Formyltetrahydrofolate + 5'-Phosphoribosylglycinamide <=> Tetrahydrofolate + 5'-Phosphoribosyl-N-formylglycinamide (R04325, EC 2.1.2.2). Catalysed by phosphoribosylglycinamide formyltransferase 1: purN (BACI_c03410).
5'-Phosphoribosyl-N-formylglycinamide <=> 2-(Formamido)-N1-(5'-phosphoribosyl)acetamidine. ATP + 5'-Phosphoribosyl-N-formylglycinamide + L-Glutamine + H2O <=> ADP + Orthophosphate + 2-(Formamido)-N1-(5'-phosphoribosyl)acetamidine + L-Glutamate (R04463, EC 6.3.5.3). Catalysed by phosphoribosylformylglycinamidine synthase subunit PurS: purS (BACI_c03360); phosphoribosylformylglycinamidine synthase subunit PurQ / glutaminase: purQ; phosphoribosylformylglycinamidine synthase subunit PurL: purL (BACI_c03380).
2-(Formamido)-N1-(5'-phosphoribosyl)acetamidine <=> Aminoimidazole ribotide. ATP + 2-(Formamido)-N1-(5'-phosphoribosyl)acetamidine <=> ADP + Orthophosphate + Aminoimidazole ribotide (R04208, EC 6.3.3.1). Catalysed by phosphoribosylformylglycinamidine cyclo-ligase: purM (BACI_c03400).
Aminoimidazole ribotide <=> 5-Carboxyamino-1-(5-phospho-D-ribosyl)imidazole. ATP + Aminoimidazole ribotide + HCO3- <=> ADP + Orthophosphate + 5-Carboxyamino-1-(5-phospho-D-ribosyl)imidazole (R07404, EC 6.3.4.18). Catalysed by 5-(carboxyamino)imidazole ribonucleotide synthase: purK (BACI_c03330).
5-Carboxyamino-1-(5-phospho-D-ribosyl)imidazole <=> 1-(5-Phospho-D-ribosyl)-5-amino-4-imidazolecarboxylate (R07405, EC 5.4.99.18). Catalysed by 5-(carboxyamino)imidazole ribonucleotide mutase: purE (BACI_c03320).
1-(5-Phospho-D-ribosyl)-5-amino-4-imidazolecarboxylate <=> 1-(5'-Phosphoribosyl)-5-amino-4-(N-succinocarboxamide)-imidazole. ATP + 1-(5-Phospho-D-ribosyl)-5-amino-4-imidazolecarboxylate + L-Aspartate <=> ADP + Orthophosphate + 1-(5'-Phosphoribosyl)-5-amino-4-(N-succinocarboxamide)-imidazole (R04591, EC 6.3.2.6). Catalysed by phosphoribosylaminoimidazole-succinocarboxamide synthase: purC (BACI_c03350).
1-(5'-Phosphoribosyl)-5-amino-4-(N-succinocarboxamide)-imidazole <=> 1-(5'-Phosphoribosyl)-5-amino-4-imidazolecarboxamide. 1-(5'-Phosphoribosyl)-5-amino-4-(N-succinocarboxamide)-imidazole <=> Fumarate + 1-(5'-Phosphoribosyl)-5-amino-4-imidazolecarboxamide (R04559, EC 4.3.2.2). Catalysed by adenylosuccinate lyase: purB (BACI_c03340).
1-(5'-Phosphoribosyl)-5-amino-4-imidazolecarboxamide <=> 1-(5'-Phosphoribosyl)-5-formamido-4-imidazolecarboxamide. 10-Formyltetrahydrofolate + 1-(5'-Phosphoribosyl)-5-amino-4-imidazolecarboxamide <=> Tetrahydrofolate + 1-(5'-Phosphoribosyl)-5-formamido-4-imidazolecarboxamide (R04560, EC 2.1.2.3). Catalysed by phosphoribosylaminoimidazolecarboxamide formyltransferase / IMP cyclohydrolase: purH.
N6-Acetyl-LL-2,6-diaminoheptanedioate <=> N-Acetyl-L-2-amino-6-oxopimelate. N6-Acetyl-LL-2,6-diaminoheptanedioate + 2-Oxoglutarate <=> N-Acetyl-L-2-amino-6-oxopimelate + L-Glutamate (R04467, EC 2.6.1.-). Catalysed by aminotransferase: BACI_c39680.
2-Octaprenyl-6-methoxy-1,4-benzoquinone <=> 2-Octaprenyl-3-methyl-6-methoxy-1,4-benzoquinone. 2-Octaprenyl-6-methoxy-1,4-benzoquinone + S-Adenosyl-L-methionine <=> 2-Octaprenyl-3-methyl-6-methoxy-1,4-benzoquinone + S-Adenosyl-L-homocysteine (R04990). Catalysed by demethylmenaquinone methyltransferase / 2-methoxy-6-polyprenyl-1,4-benzoquinol methylase: menG.
meso-2,3-Butanediol <=> (S)-Acetoin. meso-2,3-Butanediol + NAD+ <=> (S)-Acetoin + NADH + H+ (R10504, EC 1.1.1.-). Catalysed by (R,R)-butanediol dehydrogenase / meso-butanediol dehydrogenase / diacetyl reductase: adhB1, BACI_c08860.
UDP-glucose <=> D-Glucose 1-phosphate. UTP + D-Glucose 1-phosphate <=> Diphosphate + UDP-glucose (R00289, EC 2.7.7.9). Catalysed by UTP--glucose-1-phosphate uridylyltransferase: gtaB (BACI_c49260), BACI_pCIXO101140.
D-Fructose <=> D-Fructose 6-phosphate. ATP + D-Fructose <=> ADP + D-Fructose 6-phosphate (R00760, EC 2.7.1.4). Catalysed by fructokinase: scrK (BACI_c07850).
Sucrose <=> D-Fructose. Sucrose + H2O <=> D-Fructose + D-Glucose (R00801, EC 3.2.1.20, 3.2.1.26). Catalysed by alpha-glucosidase: BACI_c04200; beta-fructofuranosidase: scrB (BACI_c07860).
(S)-3-Methyl-2-oxopentanoic acid + Enzyme N6-(lipoyl)lysine <=> [Dihydrolipoyllysine-residue (2-methylpropanoyl)transferase] S-(2-methylbutanoyl)dihydrolipoyllysine + CO2 (R04225, EC 1.2.4.4). Catalysed by 2-oxoisovalerate dehydrogenase E1 component subunit alpha: bfmbAa (BACI_c41280); 2-oxoisovalerate dehydrogenase E1 component subunit beta: bfmbAb (BACI_c41270).
Enzyme N6-(dihydrolipoyl)lysine + NAD+ <=> Enzyme N6-(lipoyl)lysine + NADH + H+ (R07618, EC 1.8.1.4). Catalysed by dihydrolipoyl dehydrogenase: BACI_c27350, pdhD, bfmbC.

## Other genes on the map
nos (BACI_c54380): nitric-oxide synthase, oxygenase subunit [K00491; EC 1.14.14.47]
plsX (BACI_c38060): fatty acid/phospholipid synthesis protein [K03621; EC 2.3.1.274]
BACI_c19580: acyl carrier protein [K24111]

## Modules complete in this genome
Lysine biosynthesis, DAP aminotransferase pathway, aspartate => lysine (M00527)
Valine/isoleucine biosynthesis, pyruvate => valine / 2-oxobutanoate => isoleucine (M00019)
Cysteine biosynthesis, serine => cysteine (M00021)
Shikimate pathway, phosphoenolpyruvate + erythrose-4P => chorismate (M00022)
Tryptophan biosynthesis, chorismate => tryptophan (M00023)
Riboflavin biosynthesis, plants and bacteria, GTP => riboflavin/FMN/FAD (M00125)
C10-C20 isoprenoid biosynthesis, bacteria (M00364)
Histidine biosynthesis, PRPP => histidine (M00026)
Glyoxylate cycle (M00012)
Menaquinone biosynthesis, chorismate (+ polyprenyl-PP) => menaquinol (M00116)
Pantothenate biosynthesis, valine/L-aspartate => pantothenate (M00119)
Threonine biosynthesis, aspartate => homoserine => threonine (M00018)
C5 isoprenoid biosynthesis, non-mevalonate pathway (M00096)
Leucine biosynthesis, 2-oxoisovalerate => 2-oxoisocaproate (M00432)
Siroheme biosynthesis, glutamyl-tRNA => siroheme (M00846)
dTDP-L-Rha biosynthesis, Glc-1P => dTDP-L-Rha (M00793)
Petrobactin biosynthesis, spermidine => petrobactin (M01060)
